Folate Metabolism in Salmonella enterica subsp enterica serovar Typhi str CT18
Subsystem of EMBL GEMs Salmonella enterica subsp enterica serovar Typhi str CT18, a genome-scale metabolic model of Salmonella enterica subsp enterica serovar Typhi str CT18. It holds 11 reactions and 11 genes.
The model file names no subsystems; reactions are grouped by the subsystem or pathway that their identifiers have in BiGG, VMH, KEGG or MetaCyc, so a group may be only a fragment of its pathway.

1. Glycolaldehyde dehydrogenase (GCALDD), EC 1.2.1.21
   Glycolaldehyde + H2O + NAD+ → Glycolate + 2 H+ + NADH  (cytosol)

2. Dihydrofolate reductase (DHFOR2)
   7,8-Dihydrofolate + NADP+ ⇌ NADPH + Folate  (cytosol)
   Genes: NP_569589.1

3. Folate reductase (FOLR2), EC 1.5.1.3
   NADPH + Folate → 7,8-Dihydrofolate + NADP+  (cytosol)
   Genes: NP_569370.1 or NP_569589.1

4. Aminomethyltransferase (FOMETRi), EC 2.1.2.10
   5-Formyltetrahydrofolate + H+ → H2O + 5,10-Methenyltetrahydrofolate  (cytosol)
   Genes: NP_457459.1

5. Methenyltetrahydrofolate cyclohydrolase (MTHFC), EC 3.5.4.9
   H2O + 5,10-Methenyltetrahydrofolate ⇌ 10-Formyltetrahydrofolate + H+  (cytosol)
   Genes: NP_455132.1

6. Formyltetrahydrofolate deformylase (FTHFD), EC 3.5.1.10
   10-Formyltetrahydrofolate + H2O → Formate + H+ + 5,6,7,8-Tetrahydrofolate  (cytosol)
   Genes: NP_455745.1

7. Glycine Cleavage System (GLYCL), EC 2.1.2.10
   Glycine + NAD+ + 5,6,7,8-Tetrahydrofolate → CO2 + 5,10-Methylenetetrahydrofolate + NADH + Ammonium  (cytosol)
   Genes: NP_454768.1 and NP_457451.1 and NP_457452.1 and NP_457453.1

8. Methylenetetrahydrofolate dehydrogenase (NADP) (MTHFD), EC 1.5.1.5
   5,10-Methylenetetrahydrofolate + NADP+ ⇌ 5,10-Methenyltetrahydrofolate + NADPH  (cytosol)
   Genes: NP_455132.1

9. Tetrahydrofolate aminomethyltransferase (THFAT), EC 2.1.2.10
   H2O + 5,10-Methenyltetrahydrofolate → 5-Formyltetrahydrofolate + H+  (cytosol)
   Genes: NP_457085.1

10. 5,10-methylenetetrahydrofolate reductase (NADH) (MTHFR2), EC 1.5.1.20
   2 H+ + 5,10-Methylenetetrahydrofolate + NADH → 5-Methyltetrahydrofolate + NAD+  (cytosol)
   Genes: NP_457946.1

11. 5,10-methylenetetrahydrofolate reductase (NADH) (MTHFR2_1), EC 1.5.1.20
   H+ + 5,10-Methylenetetrahydrofolate + NADH → 5-Methyltetrahydrofolate + NAD+  (cytosol)
   Genes: NP_457946.1

Genes: NP_569589.1, NP_569370.1, NP_457459.1, NP_455745.1, NP_454768.1, NP_457451.1, NP_457452.1, NP_457453.1, NP_455132.1, NP_457946.1, NP_457085.1